Valine, leucine, and isoleucine metabolism in Enterococcus faecalis TX4000
Subsystem of AGORA2 Enterococcus faecalis TX4000, a genome-scale metabolic model of Enterococcus faecalis TX4000, version 2.01. It holds 19 reactions and 12 genes.

1. (S)-2-methylbutanoyl-CoA:enzyme N6-(dihydrolipoyl)lysine S-(2-methylbutanoyl)transferase, EC 2.3.1.168
   2-methylbutanoyl-CoA(4-) + dihydrolipoamide ⇌ S-(2-Methylbutanoyl)-dihydrolipoamide + CoA  (cytosol)
   Genes: HMPREF9496_RS11430
   MetaNetX MNXR80058

2. 3-methylbutanoyl-CoA:enzyme N6-(dihydrolipoyl)lysine, EC 2.3.1.168
   dihydrolipoamide + Isovaleryl-CoA ⇌ S-(2-Methylbutanoyl)-dihydrolipoamide + CoA  (cytosol)
   Genes: HMPREF9496_RS11430
   MetaNetX MNXR80105

3. LPAMMBT2, EC 1.2.4.4
   2-Methyl-1-hydroxybutyl-TPP + lipoamide ⇌ S-(2-Methylbutanoyl)-dihydrolipoamide + Thiamine diphosphate  (cytosol)
   Genes: HMPREF9496_RS11420 and HMPREF9496_RS11425
   MetaNetX MNXR80309

4. Branched-chain alpha-keto acid dehydrogenase, E1 component, beta subunit (EC 1.2.4.4)
   3-methyl-2-oxobutanoate + H+ + Thiamine diphosphate → 2-Methyl-1-hydroxypropyl-TPP + CO2  (cytosol)
   Genes: HMPREF9496_RS11420 and HMPREF9496_RS11425
   MetaNetX MNXR75110

5. LPAMMPT, EC 1.2.4.4
   2-Methyl-1-hydroxypropyl-TPP + lipoamide ⇌ S-(2-Methylpropanoyl)-dihydrolipoamide + Thiamine diphosphate  (cytosol)
   Genes: HMPREF9496_RS11425 and HMPREF9496_RS11420
   MetaNetX MNXR80306

6. 2-methylpropanoyl-coa[c]:enzyme N6-(dihydrolipoyl)lysine, EC 2.3.1.168
   dihydrolipoamide + isobutyryl-CoA(4-) ⇌ S-(2-Methylpropanoyl)-dihydrolipoamide + CoA  (cytosol)
   Genes: HMPREF9496_RS11430
   MetaNetX MNXR79575

7. 3 methyl 2 oxopentanoate decarboxylase, EC 1.2.4.4
   3-methyl-2-oxopentanoate + H+ + Thiamine diphosphate → 2-Methyl-1-hydroxybutyl-TPP + CO2  (cytosol)
   Genes: HMPREF9496_RS11425 and HMPREF9496_RS11420
   MetaNetX MNXR80308

8. 4-methyl-2-oxopentanoate decarboxylase, EC 1.2.4.4
   4-methyl-2-oxopentanoate + H+ + Thiamine diphosphate → 3-Methyl-1-hydroxybutyl-TPP + CO2  (cytosol)
   Genes: HMPREF9496_RS11425 and HMPREF9496_RS11420
   MetaNetX MNXR75112

9. LPAMMBT, EC 1.2.4.4
   3-Methyl-1-hydroxybutyl-TPP + lipoamide ⇌ S-(3-Methylbutanoyl)-dihydrolipoamide + Thiamine diphosphate  (cytosol)
   Genes: HMPREF9496_RS11420 and HMPREF9496_RS11425
   MetaNetX MNXR80307

10. pyruvatethiamin diphosphate acetaldehydetransferase, EC 2.2.1.6
   H+ + Pyruvate + Thiamine diphosphate → CO2 + Hydroxy ethyl Thiamin diphosphate  (cytosol)
   Genes: HMPREF9496_RS12445 or (HMPREF9496_RS08770 and HMPREF9496_RS08765) or WP_002371300.1
   MetaNetX MNXR73600

11. Lipoamide synthase, EC 1.2.4.1
   S-Acetyldihydrolipoamide + Thiamine diphosphate → Hydroxy ethyl Thiamin diphosphate + lipoamide  (cytosol)
   Genes: HMPREF9496_RS08765 and HMPREF9496_RS08770
   MetaNetX MNXR79609

12. acetolactate synthase, EC 2.2.1.6
   H+ + 2 Pyruvate → (S)-2-Acetolactate + CO2  (cytosol)
   Genes: WP_002371300.1
   MetaNetX MNXR68259

13. (2S)-alpha-Leucine 2,3-aminomutase
   L-leucine ⇌ (3R)-beta-Leucine  (cytosol)
   Genes: WP_002363007.1 or HMPREF9496_RS15845

14. Isoleucine Transaminase, EC 2.6.1.42
   2-Oxoglutarate + L-isoleucine ⇌ 3-methyl-2-oxopentanoate + L-glutamate  (cytosol)
   Genes: 749493.3.1446_18.peg
   Rhea 24804; KEGG R02199; MetaNetX MNXR96228

15. Leucine Transaminase, EC 2.6.1.42, 2.6.1.6, 2.6.1.67
   2-Oxoglutarate + L-leucine ⇌ 4-methyl-2-oxopentanoate + L-glutamate  (cytosol)
   Genes: 749493.3.1446_18.peg
   Rhea 18324; KEGG R01090; MetaNetX MNXR96229

16. Valine Transaminase, EC 2.6.1.42, 2.6.1.6
   2-Oxoglutarate + L-valine ⇌ 3-methyl-2-oxobutanoate + L-glutamate  (cytosol)
   Genes: 749493.3.1446_18.peg
   KEGG R01214; MetaNetX MNXR96230

17. (2R,3S)-2-methylmalyl-CoA hydro-lyase (2-methylfumaryl-CoA-forming)
   L-erythro-3-Methylmalyl-CoA ⇌ H2O + H+ + Mesaconyl-CoA  (cytosol)
   Genes: WP_002357164.1

18. methylmalonate-semialdehyde dehydrogenase, EC 1.2.1.27
   2-methyl-3-oxopropanoate + CoA + NAD+ → CO2 + NADH + Propanoyl-CoA  (cytosol)
   Genes: HMPREF9496_RS03490
   MetaNetX MNXR3609

19. methylmalonate-semialdehyde dehydrogenase (malonic semialdehyde), EC 1.2.1.27
   CoA + 3-oxopropanoate + NAD+ → Acetyl-CoA + CO2 + NADH  (cytosol)
   Genes: HMPREF9496_RS03490
   MetaNetX MNXR3607